ST32111_grampos_2022gapclosed (jeremymchacon/comets_protocols): Glycerophospholipid metabolism
Organism: an organism or community that the file does not name
128 reactions and 24 genes.
The model file names no subsystems; reactions are grouped by the subsystem or pathway that their identifiers have in BiGG, VMH, KEGG or MetaCyc, so a group may be only a fragment of its pathway.

reaction | equation | compartment | EC | gene rule | PMID
Acyl-(acyl carrier protein):phosphate acyltransferase (C12:0) | Dodecanoyl-ACP (n-C12:0ACP) + H+ + Phosphate => Acyl carrier protein + Dodecanoly-phosphate (n-C12:0) | cytosol | - | ST2785557628 | -
Acylphosphatase (C12:0) | Dodecanoly-phosphate (n-C12:0) + H2O => Dodecanoate (n-C12:0) + 2 H+ + Phosphate | cytosol | - | ST2785554810 | -
2-acyl-glycerophospho-ethanolamine acyltransferase (n-C12:0) | 2-Acyl-sn-glycero-3-phosphoethanolamine (n-C12:0) + ATP + Dodecanoate (n-C12:0) => AMP + Phosphatidylethanolamine (didodecanoyl, n-C12:0) + Diphosphate | cytosol | - | ST2785555910 | -
2-acyl-glycerophospho-glycerol acyltransferase (n-C12:0) | 2-Acyl-sn-glycero-3-phosphoglycerol (n-C12:0) + ATP + Dodecanoate (n-C12:0) => AMP + Phosphatidylglycerol (didodecanoyl, n-C12:0) + Diphosphate | cytosol | - | ST2785555910 | -
Acyl-(acyl carrier protein):phosphate acyltransferase (C14:0) | H+ + Myristoyl-ACP (n-C14:0ACP) + Phosphate => Acyl carrier protein + Tetradecanoyl-phosphate (n-C14:0) | cytosol | - | ST2785557628 | -
Acylphosphatase (C14:0) | H2O + Tetradecanoyl-phosphate (n-C14:0) => 2 H+ + Phosphate + Tetradecanoate (n-C14:0) | cytosol | - | ST2785554810 | -
2-acyl-glycerophospho-ethanolamine acyltransferase (n-C14:0) | 2-Acyl-sn-glycero-3-phosphoethanolamine (n-C14:0) + ATP + Tetradecanoate (n-C14:0) => AMP + Phosphatidylethanolamine (ditetradecanoyl, n-C14:0) + Diphosphate | cytosol | - | ST2785555910 | -
2-acyl-glycerophospho-glycerol acyltransferase (n-C14:0) | 2-Acyl-sn-glycero-3-phosphoglycerol (n-C14:0) + ATP + Tetradecanoate (n-C14:0) => AMP + Phosphatidylglycerol (ditetradecanoyl, n-C14:0) + Diphosphate | cytosol | - | ST2785555910 | -
Acyl-(acyl carrier protein):phosphate acyltransferase (C14:1) | H+ + Phosphate + Cis-tetradec-7-enoyl-[acyl-carrier protein] (n-C14:1) => Acyl carrier protein + Tetradecanoyl-phosphate (n-C14:1) | cytosol | - | ST2785557628 | -
Acylphosphatase (C14:1) | H2O + Tetradecanoyl-phosphate (n-C14:1) => 2 H+ + Phosphate + Tetradecenoate (n-C14:1) | cytosol | - | ST2785554810 | -
2-acyl-glycerophospho-ethanolamine acyltransferase (n-C14:1) | 2-Acyl-sn-glycero-3-phosphoethanolamine (n-C14:1) + ATP + Tetradecenoate (n-C14:1) => AMP + Phosphatidylethanolamine (ditetradec-7-enoyl, n-C14:1) + Diphosphate | cytosol | - | ST2785555910 | -
2-acyl-glycerophospho-glycerol acyltransferase (n-C14:1) | 2-Acyl-sn-glycero-3-phosphoglycerol (n-C14:1) + ATP + Tetradecenoate (n-C14:1) => AMP + Phosphatidylglycerol (ditetradec-7-enoyl, n-C14:1) + Diphosphate | cytosol | - | ST2785555910 | -
Acyl-(acyl carrier protein):phosphate acyltransferase (C16:0) | H+ + Palmitoyl-ACP (n-C16:0ACP) + Phosphate => Acyl carrier protein + Hexadecanoyl-phosphate (n-C16:0) | cytosol | - | ST2785557628 | -
Acylphosphatase (C16:0) | H2O + Hexadecanoyl-phosphate (n-C16:0) => 2 H+ + Hexadecanoate (n-C16:0) + Phosphate | cytosol | - | ST2785554810 | -
2-acyl-glycerophospho-ethanolamine acyltransferase (n-C16:0) | 2-Acyl-sn-glycero-3-phosphoethanolamine (n-C16:0) + ATP + Hexadecanoate (n-C16:0) => AMP + Phosphatidylethanolamine (dihexadecanoyl, n-C16:0) + Diphosphate | cytosol | 2.3.1.40 | ST2785555910 | -
2-acyl-glycerophospho-glycerol acyltransferase (n-C16:0) | 2-Acyl-sn-glycero-3-phosphoglycerol (n-C16:0) + ATP + Hexadecanoate (n-C16:0) => AMP + Phosphatidylglycerol (dihexadecanoyl, n-C16:0) + Diphosphate | cytosol | - | ST2785555910 | -
Acyl-(acyl carrier protein):phosphate acyltransferase (C16:1) | H+ + Cis-hexadec-9-enoyl-[acyl-carrier protein] (n-C16:1) + Phosphate => Acyl carrier protein + Hexadecanoyl-phosphate (n-C16:1) | cytosol | - | ST2785557628 | -
Acylphosphatase (C16:1) | H2O + Hexadecanoyl-phosphate (n-C16:1) => 2 H+ + Hexadecenoate (n-C16:1) + Phosphate | cytosol | - | ST2785554810 | -
2-acyl-glycerophospho-ethanolamine acyltransferase (n-C16:1) | 2-Acyl-sn-glycero-3-phosphoethanolamine (n-C16:1) + ATP + Hexadecenoate (n-C16:1) => AMP + Phosphatidylethanolamine (dihexadec-9enoyl, n-C16:1) + Diphosphate | cytosol | - | ST2785555910 | -
2-acyl-glycerophospho-glycerol acyltransferase (n-C16:1) | 2-Acyl-sn-glycero-3-phosphoglycerol (n-C16:1) + ATP + Hexadecenoate (n-C16:1) => AMP + Phosphatidylglycerol (dihexadec-9-enoyl, n-C16:1) + Diphosphate | cytosol | - | ST2785555910 | -
Acyl-(acyl carrier protein):phosphate acyltransferase (C18:0) | H+ + Octadecanoyl-ACP (n-C18:0ACP) + Phosphate => Acyl carrier protein + Octadecanoyl-phosphate (n-C18:0) | cytosol | - | ST2785557628 | -
Acylphosphatase (C18:0) | H2O + Octadecanoyl-phosphate (n-C18:0) => 2 H+ + Octadecanoate (n-C18:0) + Phosphate | cytosol | - | ST2785554810 | -
2-acyl-glycerophospho-ethanolamine acyltransferase (n-C18:0) | 2-Acyl-sn-glycero-3-phosphoethanolamine (n-C18:0) + ATP + Octadecanoate (n-C18:0) => AMP + Phosphatidylethanolamine (dioctadecanoyl, n-C18:0) + Diphosphate | cytosol | 2.3.1.40 | ST2785555910 | -
2-acyl-glycerophospho-glycerol acyltransferase (n-C18:0) | 2-Acyl-sn-glycero-3-phosphoglycerol (n-C18:0) + ATP + Octadecanoate (n-C18:0) => AMP + Phosphatidylglycerol (dioctadecanoyl, n-C18:0) + Diphosphate | cytosol | - | ST2785555910 | -
Acyl-(acyl carrier protein):phosphate acyltransferase (C18:1) | H+ + Cis-octadec-11-enoyl-[acyl-carrier protein] (n-C18:1) + Phosphate => Acyl carrier protein + Octadecanoyl-phosphate (n-C18:1) | cytosol | - | ST2785557628 | -
Acylphosphatase (C18:1) | H2O + Octadecanoyl-phosphate (n-C18:1) => 2 H+ + Octadecenoate (n-C18:1) + Phosphate | cytosol | - | ST2785554810 | -
2-acyl-glycerophospho-ethanolamine acyltransferase (n-C18:1) | 2-Acyl-sn-glycero-3-phosphoethanolamine (n-C18:1) + ATP + Octadecenoate (n-C18:1) => AMP + Phosphatidylethanolamine (dioctadec-11-enoyl, n-C18:1) + Diphosphate | cytosol | - | ST2785555910 | -
2-acyl-glycerophospho-glycerol acyltransferase (n-C18:1) | 2-Acyl-sn-glycero-3-phosphoglycerol (n-C18:1) + ATP + Octadecenoate (n-C18:1) => AMP + Phosphatidylglycerol (dioctadec-11-enoyl, n-C18:1) + Diphosphate | cytosol | - | ST2785555910 | -
Aldose reductase (acetol) | Acetol + H+ + NADH => (R)-Propane-1,2-diol + NAD+ | cytosol | - | - | -
Diacylglycerol kinase (n-C12:0) | 1,2-Diacyl-sn-glycerol (didodecanoyl, n-C12:0) + ATP => ADP + H+ + 1,2-didodecanoyl-sn-glycerol 3-phosphate | cytosol | - | ST2785555165 | -
CDP-diacylglycerol synthetase (n-C12:0) | CTP + H+ + 1,2-didodecanoyl-sn-glycerol 3-phosphate => CDP-1,2-didodecanoylglycerol + Diphosphate | cytosol | 2.7.7.41 | - | -
CDP-Diacylglycerol pyrophostatase (n-C12:0) | CDP-1,2-didodecanoylglycerol + H2O => CMP + 2 H+ + 1,2-didodecanoyl-sn-glycerol 3-phosphate | cytosol | 3.6.1.26 | ST2785559786 | -
Phosphatidylglycerol synthase (n-C12:0) | CDP-1,2-didodecanoylglycerol + Glycerol 3-phosphate => CMP + H+ + Phosphatidylglycerophosphate (didodecanoyl, n-C12:0) | cytosol | 2.7.8.5 | - | -
Diacylglycerol kinase (n-C14:0) | 1,2-Diacyl-sn-glycerol (ditetradecanoyl, n-C14:0) + ATP => ADP + H+ + 1,2-ditetradecanoyl-sn-glycerol 3-phosphate | cytosol | - | ST2785555165 | -
CDP-diacylglycerol synthetase (n-C14:0) | CTP + H+ + 1,2-ditetradecanoyl-sn-glycerol 3-phosphate => CDP-1,2-ditetradecanoylglycerol + Diphosphate | cytosol | 2.7.7.41 | - | -
CDP-Diacylglycerol pyrophostatase (n-C14:0) | CDP-1,2-ditetradecanoylglycerol + H2O => CMP + 2 H+ + 1,2-ditetradecanoyl-sn-glycerol 3-phosphate | cytosol | 3.6.1.26 | ST2785559786 | -
Phosphatidylglycerol synthase (n-C14:0) | CDP-1,2-ditetradecanoylglycerol + Glycerol 3-phosphate => CMP + H+ + Phosphatidylglycerophosphate (ditetradecanoyl, n-C14:0) | cytosol | - | - | -
Diacylglycerol kinase (n-C14:1) | 1,2-Diacyl-sn-glycerol (ditetradec-7-enoyl, n-C14:1) + ATP => ADP + H+ + 1,2-ditetradec-7-enoyl-sn-glycerol 3-phosphate | cytosol | - | ST2785555165 | -
CDP-diacylglycerol synthetase (n-C14:1) | CTP + H+ + 1,2-ditetradec-7-enoyl-sn-glycerol 3-phosphate => CDP-1,2-ditetradec-7-enoylglycerol + Diphosphate | cytosol | 2.7.7.41 | - | -
CDP-Diacylglycerol pyrophostatase (n-C14:1) | CDP-1,2-ditetradec-7-enoylglycerol + H2O => CMP + 2 H+ + 1,2-ditetradec-7-enoyl-sn-glycerol 3-phosphate | cytosol | 3.6.1.26 | ST2785559786 | -
Phosphatidylglycerol synthase (n-C14:1) | CDP-1,2-ditetradec-7-enoylglycerol + Glycerol 3-phosphate => CMP + H+ + Phosphatidylglycerophosphate (ditetradec-7-enoyl, n-C14:1) | cytosol | - | - | -
Diacylglycerol kinase (n-C16:1) | 1,2-Diacyl-sn-glycerol (dihexadec-9-enoyl, n-C16:1) + ATP => ADP + H+ + 1,2-dihexadec-9-enoyl-sn-glycerol 3-phosphate | cytosol | - | ST2785555165 | -
CDP-diacylglycerol synthetase (n-C16:1) | CTP + H+ + 1,2-dihexadec-9-enoyl-sn-glycerol 3-phosphate => CDP-1,2-dihexadec-9-enoylglycerol + Diphosphate | cytosol | 2.7.7.41 | - | -
CDP-Diacylglycerol pyrophostatase (n-C16:1) | CDP-1,2-dihexadec-9-enoylglycerol + H2O => CMP + 2 H+ + 1,2-dihexadec-9-enoyl-sn-glycerol 3-phosphate | cytosol | 3.6.1.26 | ST2785559786 | -
Phosphatidylglycerol synthase (n-C16:1) | CDP-1,2-dihexadec-9-enoylglycerol + Glycerol 3-phosphate => CMP + H+ + Phosphatidylglycerophosphate (dihexadec-9-enoyl, n-C16:1) | cytosol | 2.7.8.5 | - | -
Diacylglycerol kinase (n-C18:0) | 1,2-Diacyl-sn-glycerol (dioctadecanoyl, n-C18:0) + ATP => ADP + H+ + 1,2-dioctadecanoyl-sn-glycerol 3-phosphate | cytosol | - | ST2785555165 | -
CDP-diacylglycerol synthetase (n-C18:0) | CTP + H+ + 1,2-dioctadecanoyl-sn-glycerol 3-phosphate => CDP-1,2-dioctadecanoylglycerol + Diphosphate | cytosol | 2.7.7.41 | - | -
CDP-Diacylglycerol pyrophostatase (n-C18:0) | CDP-1,2-dioctadecanoylglycerol + H2O => CMP + 2 H+ + 1,2-dioctadecanoyl-sn-glycerol 3-phosphate | cytosol | 3.6.1.26 | ST2785559786 | -
Phosphatidylglycerol synthase (n-C18:0) | CDP-1,2-dioctadecanoylglycerol + Glycerol 3-phosphate => CMP + H+ + Phosphatidylglycerophosphate (dioctadecanoyl, n-C18:0) | cytosol | 2.7.8.5 | - | -
Phosphatidylserine syntase (n-C18:0) | CDP-1,2-dioctadecanoylglycerol + L-Serine => CMP + H+ + Phosphatidylserine (dioctadecanoyl, n-C18:0) | cytosol | 2.7.8.8 | - | -
Phosphatidylserine decarboxylase (n-C18:0) | H+ + Phosphatidylserine (dioctadecanoyl, n-C18:0) => CO2 + Phosphatidylethanolamine (dioctadecanoyl, n-C18:0) | cytosol | 4.1.1.65 | - | -
Diacylglycerol kinase (n-C18:1) | 1,2-Diacyl-sn-glycerol (dioctadec-11-enoyl, n-C18:1) + ATP => ADP + H+ + 1,2-dioctadec-11-enoyl-sn-glycerol 3-phosphate | cytosol | - | ST2785555165 | -
CDP-diacylglycerol synthetase (n-C18:1) | CTP + H+ + 1,2-dioctadec-11-enoyl-sn-glycerol 3-phosphate => CDP-1,2-dioctadec-11-enoylglycerol + Diphosphate | cytosol | 2.7.7.41 | - | -
CDP-Diacylglycerol pyrophostatase (n-C18:1) | CDP-1,2-dioctadec-11-enoylglycerol + H2O => CMP + 2 H+ + 1,2-dioctadec-11-enoyl-sn-glycerol 3-phosphate | cytosol | 3.6.1.26 | ST2785559786 | -
Phosphatidylglycerol synthase (n-C18:1) | CDP-1,2-dioctadec-11-enoylglycerol + Glycerol 3-phosphate => CMP + H+ + Phosphatidylglycerophosphate (dioctadec-11-enoyl, n-C18:1) | cytosol | 2.7.8.5 | - | -
Glycerophosphodiester phosphodiesterase (Glycerophosphocholine) | Sn-Glycero-3-phosphocholine + H2O => Choline + Glycerol 3-phosphate + H+ | cytosol | 3.1.4.46 | G_ST2785554755 or ST2785558099 | -
Glycerol-3-phosphate acyltransferase (C12:0) | Dodecanoyl-ACP (n-C12:0ACP) + Glycerol 3-phosphate => 1-dodecanoyl-sn-glycerol 3-phosphate + Acyl carrier protein | cytosol | 2.3.1.15 | ST2785557628 | -
1-tetradecanoyl-sn-glycerol 3-phosphate O-acyltransferase (n-C12:0) | 1-dodecanoyl-sn-glycerol 3-phosphate + Dodecanoyl-ACP (n-C12:0ACP) => Acyl carrier protein + 1,2-didodecanoyl-sn-glycerol 3-phosphate | cytosol | 2.3.1.51 | G_ST2785553349 or ST2785553864 | -
Glycerol-3-phosphate acyltransferase (C14:0) | Glycerol 3-phosphate + Myristoyl-ACP (n-C14:0ACP) => 1-tetradecanoyl-sn-glycerol 3-phosphate + Acyl carrier protein | cytosol | 2.3.1.15 | ST2785557628 | -
1-tetradecanoyl-sn-glycerol 3-phosphate O-acyltransferase (n-C14:0) | 1-tetradecanoyl-sn-glycerol 3-phosphate + Myristoyl-ACP (n-C14:0ACP) => Acyl carrier protein + 1,2-ditetradecanoyl-sn-glycerol 3-phosphate | cytosol | 2.3.1.51 | ST2785553349 | -
Glycerol-3-phosphate acyltransferase (C14:1) | Glycerol 3-phosphate + Cis-tetradec-7-enoyl-[acyl-carrier protein] (n-C14:1) => 1-tetradec-7-enoyl-sn-glycerol 3-phosphate + Acyl carrier protein | cytosol | 2.3.1.15 | ST2785557628 | -
1-tetradec-7-enoyl-sn-glycerol 3-phosphate O-acyltransferase (n-C14:1) | 1-tetradec-7-enoyl-sn-glycerol 3-phosphate + Cis-tetradec-7-enoyl-[acyl-carrier protein] (n-C14:1) => Acyl carrier protein + 1,2-ditetradec-7-enoyl-sn-glycerol 3-phosphate | cytosol | 2.3.1.51 | ST2785553349 | -
Glycerol-3-phosphate acyltransferase (C16:0) | Glycerol 3-phosphate + Palmitoyl-ACP (n-C16:0ACP) => 1-hexadecanoyl-sn-glycerol 3-phosphate + Acyl carrier protein | cytosol | 2.3.1.15 | ST2785557628 | -
1-hexadecanoyl-sn-glycerol 3-phosphate O-acyltransferase (n-C16:0) | 1-hexadecanoyl-sn-glycerol 3-phosphate + Palmitoyl-ACP (n-C16:0ACP) => Acyl carrier protein + 1,2-dihexadecanoyl-sn-glycerol 3-phosphate | cytosol | 2.3.1.51 | G_ST2785553349 or ST2785553864 or ST2785558782 | -
CDP-diacylglycerol synthetase (n-C16:0) | CTP + H+ + 1,2-dihexadecanoyl-sn-glycerol 3-phosphate => CDP-1,2-dihexadecanoylglycerol + Diphosphate | cytosol | 2.7.7.41 | ST2785554772 | -
CDP-Diacylglycerol pyrophostatase (n-C16:0) | CDP-1,2-dihexadecanoylglycerol + H2O => CMP + 2 H+ + 1,2-dihexadecanoyl-sn-glycerol 3-phosphate | cytosol | 3.6.1.26 | ST2785559786 | -
Phosphatidate phosphatase (n-C16:0) | H2O + 1,2-dihexadecanoyl-sn-glycerol 3-phosphate => 1,2-Diacyl-sn-glycerol (dihexadecanoyl, n-C16:0) + Phosphate | cytosol | 3.1.3.4 | ST2785559434 | -
Diacylglycerol kinase (n-C16:0) | 1,2-Diacyl-sn-glycerol (dihexadecanoyl, n-C16:0) + ATP => ADP + H+ + 1,2-dihexadecanoyl-sn-glycerol 3-phosphate | cytosol | 2.7.1.107 | G_ST2785554915 or ST2785555165 | -
CDPPT160 | CDP-1,2-dihexadecanoylglycerol + Myo-Inositol => CMP + H+ + Phosphatidyl 1D myo inositol | cytosol | - | ST2785558499 | -
Phosphatidylglycerol synthase (n-C16:0) | CDP-1,2-dihexadecanoylglycerol + Glycerol 3-phosphate => CMP + H+ + Phosphatidylglycerophosphate (dihexadecanoyl, n-C16:0) | cytosol | 2.7.8.5 | G_ST2785554683 or ST2785558685 | -
Phosphatidylserine syntase (n-C16:0) | CDP-1,2-dihexadecanoylglycerol + L-Serine => CMP + H+ + Phosphatidylserine (dihexadecanoyl, n-C16:0) | cytosol | 2.7.8.8 | - | -
Phosphatidylserine decarboxylase (n-C16:0) | H+ + Phosphatidylserine (dihexadecanoyl, n-C16:0) => CO2 + Phosphatidylethanolamine (dihexadecanoyl, n-C16:0) | cytosol | 4.1.1.65 | - | -
Glycerol-3-phosphate acyltransferase (C16:1) | Glycerol 3-phosphate + Cis-hexadec-9-enoyl-[acyl-carrier protein] (n-C16:1) => 1-hexadec-9-enoyl-sn-glycerol 3-phosphate + Acyl carrier protein | cytosol | 2.3.1.15 | ST2785557628 | -
1-hexadec-7-enoyl-sn-glycerol 3-phosphate O-acyltransferase (n-C16:1) | 1-hexadec-9-enoyl-sn-glycerol 3-phosphate + Cis-hexadec-9-enoyl-[acyl-carrier protein] (n-C16:1) => Acyl carrier protein + 1,2-dihexadec-9-enoyl-sn-glycerol 3-phosphate | cytosol | 2.3.1.51 | G_ST2785553349 or ST2785553864 | -
Glycerol-3-phosphate acyltransferase (C18:0) | Glycerol 3-phosphate + Octadecanoyl-ACP (n-C18:0ACP) => 1-octadecanoyl-sn-glycerol 3-phosphate + Acyl carrier protein | cytosol | 2.3.1.15 | ST2785557628 | -
1-octadecanoyl-sn-glycerol 3-phosphate O-acyltransferase (n-C18:0) | 1-octadecanoyl-sn-glycerol 3-phosphate + Octadecanoyl-ACP (n-C18:0ACP) => Acyl carrier protein + 1,2-dioctadecanoyl-sn-glycerol 3-phosphate | cytosol | 2.3.1.51 | G_ST2785553349 or ST2785553864 | -
Glycerol-3-phosphate acyltransferase (C18:1) | Glycerol 3-phosphate + Cis-octadec-11-enoyl-[acyl-carrier protein] (n-C18:1) => 1-octadec-11-enoyl-sn-glycerol 3-phosphate + Acyl carrier protein | cytosol | 2.3.1.15 | ST2785557628 | -
1-octadec-7-enoyl-sn-glycerol 3-phosphate O-acyltransferase (n-C18:1) | 1-octadec-11-enoyl-sn-glycerol 3-phosphate + Cis-octadec-11-enoyl-[acyl-carrier protein] (n-C18:1) => Acyl carrier protein + 1,2-dioctadec-11-enoyl-sn-glycerol 3-phosphate | cytosol | 2.3.1.51 | G_ST2785553349 or ST2785553864 | -
Glycerol-3-phosphate dehydrogenase (NAD) | Glycerol 3-phosphate + NAD+ <=> Dihydroxyacetone phosphate + H+ + NADH | cytosol | 1.1.1.94 | G_ST2785554828 or ST2785555581 or ST2785556627 | -
Lysophospholipase L2 (2-acylglycerophosphoethanolamine, n-C16:0) | 2-Acyl-sn-glycero-3-phosphoethanolamine (n-C16:0) + H2O => Sn-Glycero-3-phosphoethanolamine + H+ + Hexadecanoate (n-C16:0) | cytosol | 3.1.1.5 | ST2785553938 | -
Glycerophosphodiester phosphodiesterase (Glycerophosphoethanolamine) | Sn-Glycero-3-phosphoethanolamine + H2O => Ethanolamine + Glycerol 3-phosphate + H+ | cytosol | 3.1.4.46 | G_ST2785554755 or ST2785556488 or ST2785558099 or ST2785558454 or ST2785558653 | -
Lysophospholipase L2 (2-acylglycerophosphoethanolamine, n-C18:0) | 2-Acyl-sn-glycero-3-phosphoethanolamine (n-C18:0) + H2O => Sn-Glycero-3-phosphoethanolamine + H+ + Octadecanoate (n-C18:0) | cytosol | 3.1.1.5 | ST2785553938 | -
Lysophospholipase L2 (2-acylglycerophosphoglycerol, n-C14:1) | 2-Acyl-sn-glycero-3-phosphoglycerol (n-C14:1) + H2O => Glycerophosphoglycerol + H+ + Tetradecenoate (n-C14:1) | cytosol | - | - | -
Glycerophosphodiester phosphodiesterase (Glycerophosphoglycerol) | Glycerophosphoglycerol + H2O => Glycerol + Glycerol 3-phosphate + H+ | cytosol | 3.1.4.46 | ST2785558099 | -
Lysophospholipase L2 (2-acylglycerophosphoglycerol, n-C16:1) | 2-Acyl-sn-glycero-3-phosphoglycerol (n-C16:1) + H2O => Glycerophosphoglycerol + H+ + Hexadecenoate (n-C16:1) | cytosol | - | - | -
Phosphatidate phosphatase (periplasmic, n-C12:0) | H2O + 1,2-didodecanoyl-sn-glycerol 3-phosphate => 1,2-Diacyl-sn-glycerol (didodecanoyl, n-C12:0) + Phosphate | periplasm | - | - | -
Phosphatidate phosphatase (periplasmic, n-C14:0) | H2O + 1,2-ditetradecanoyl-sn-glycerol 3-phosphate => 1,2-Diacyl-sn-glycerol (ditetradecanoyl, n-C14:0) + Phosphate | periplasm | - | - | -
Phosphatidate phosphatase (periplasmic, n-C14:1) | H2O + 1,2-ditetradec-7-enoyl-sn-glycerol 3-phosphate => 1,2-Diacyl-sn-glycerol (ditetradec-7-enoyl, n-C14:1) + Phosphate | periplasm | - | - | -
Phosphatidate phosphatase (periplasmic, n-C16:1) | H2O + 1,2-dihexadec-9-enoyl-sn-glycerol 3-phosphate => 1,2-Diacyl-sn-glycerol (dihexadec-9-enoyl, n-C16:1) + Phosphate | periplasm | - | - | -
Phosphatidate phosphatase (periplasmic, n-C18:0) | H2O + 1,2-dioctadecanoyl-sn-glycerol 3-phosphate => 1,2-Diacyl-sn-glycerol (dioctadecanoyl, n-C18:0) + Phosphate | periplasm | - | - | -
Phosphatidate phosphatase (periplasmic, n-C18:1) | H2O + 1,2-dioctadec-11-enoyl-sn-glycerol 3-phosphate => 1,2-Diacyl-sn-glycerol (dioctadec-11-enoyl, n-C18:1) + Phosphate | periplasm | - | - | -
Phosphatidylglycerol phosphate phosphatase (periplasm, n-C14:0) | H2O + Phosphatidylglycerophosphate (didodecanoyl, n-C12:0) => Phosphatidylglycerol (didodecanoyl, n-C12:0) + Phosphate | periplasm | 3.1.3.27 | - | -
Phospholipase A1 (phosphatidylglycerol, n-C12:0) (periplasm) | H2O + Phosphatidylglycerol (didodecanoyl, n-C12:0) => 2-Acyl-sn-glycero-3-phosphoglycerol (n-C12:0) + Dodecanoate (n-C12:0) + H+ | periplasm | - | - | -
Phospholipase A2 (phosphatidylglycerol, n-C12:0) (periplasm) | H2O + Phosphatidylglycerol (didodecanoyl, n-C12:0) => 1-Acyl-sn-glycero-3-phosphoglycerol (n-C12:0) + Dodecanoate (n-C12:0) + H+ | periplasm | - | - | -
Lysophospholipase L1 (2-acylglycerophosphoglycerol, n-C12:0) (periplasm) | 1-Acyl-sn-glycero-3-phosphoglycerol (n-C12:0) + H2O => Dodecanoate (n-C12:0) + Glycerophosphoglycerol + H+ | periplasm | - | - | -
Phosphatidylglycerol phosphate phosphatase (periplasm, n-C14:0) | H2O + Phosphatidylglycerophosphate (ditetradecanoyl, n-C14:0) => Phosphatidylglycerol (ditetradecanoyl, n-C14:0) + Phosphate | periplasm | - | - | -
Phospholipase A1 (phosphatidylglycerol, n-C14:0) (periplasm) | H2O + Phosphatidylglycerol (ditetradecanoyl, n-C14:0) => 2-Acyl-sn-glycero-3-phosphoglycerol (n-C14:0) + H+ + Tetradecanoate (n-C14:0) | periplasm | - | - | -
Phospholipase A2 (phosphatidylglycerol, n-C14:0) (periplasm) | H2O + Phosphatidylglycerol (ditetradecanoyl, n-C14:0) => 1-Acyl-sn-glycero-3-phosphoglycerol (n-C14:0) + H+ + Tetradecanoate (n-C14:0) | periplasm | - | - | -
Lysophospholipase L1 (2-acylglycerophosphoglycerol, n-C14:0) (periplasm) | 1-Acyl-sn-glycero-3-phosphoglycerol (n-C14:0) + H2O => Glycerophosphoglycerol + H+ + Tetradecanoate (n-C14:0) | periplasm | - | - | -
Phosphatidylglycerol phosphate phosphatase (periplasm, n-C14:1) | H2O + Phosphatidylglycerophosphate (ditetradec-7-enoyl, n-C14:1) => Phosphatidylglycerol (ditetradec-7-enoyl, n-C14:1) + Phosphate | periplasm | - | - | -
Phospholipase A1 (phosphatidylglycerol, n-C14:1) (periplasm) | H2O + Phosphatidylglycerol (ditetradec-7-enoyl, n-C14:1) => 2-Acyl-sn-glycero-3-phosphoglycerol (n-C14:1) + H+ + Tetradecenoate (n-C14:1) | periplasm | - | - | -
Phosphatidylglycerol phosphate phosphatase (periplasm, n-C16:0) | H2O + Phosphatidylglycerophosphate (dihexadecanoyl, n-C16:0) => Phosphatidylglycerol (dihexadecanoyl, n-C16:0) + Phosphate | periplasm | 3.1.3.27 | - | -
Phospholipase A1 (phosphatidylglycerol, n-C16:0) (periplasm) | H2O + Phosphatidylglycerol (dihexadecanoyl, n-C16:0) => 2-Acyl-sn-glycero-3-phosphoglycerol (n-C16:0) + H+ + Hexadecanoate (n-C16:0) | periplasm | - | - | -
Phospholipase A2 (phosphatidylglycerol, n-C16:0) (periplasm) | H2O + Phosphatidylglycerol (dihexadecanoyl, n-C16:0) => 1-Acyl-sn-glycero-3-phosphoglycerol (n-C16:0) + H+ + Hexadecanoate (n-C16:0) | periplasm | - | - | -
Lysophospholipase L1 (2-acylglycerophosphoglycerol, n-C16:0) (periplasm) | 1-Acyl-sn-glycero-3-phosphoglycerol (n-C16:0) + H2O => Glycerophosphoglycerol + H+ + Hexadecanoate (n-C16:0) | periplasm | - | - | -
Phosphatidylglycerol phosphate phosphatase (periplasm, n-C16:1) | H2O + Phosphatidylglycerophosphate (dihexadec-9-enoyl, n-C16:1) => Phosphatidylglycerol (dihexadec-9-enoyl, n-C16:1) + Phosphate | periplasm | 3.1.3.27 | - | -
Phospholipase A1 (phosphatidylglycerol, n-C16:1) (periplasm) | H2O + Phosphatidylglycerol (dihexadec-9-enoyl, n-C16:1) => 2-Acyl-sn-glycero-3-phosphoglycerol (n-C16:1) + H+ + Hexadecenoate (n-C16:1) | periplasm | - | - | -
Phosphatidylglycerol phosphate phosphatase (periplasm, n-C18:0) | H2O + Phosphatidylglycerophosphate (dioctadecanoyl, n-C18:0) => Phosphatidylglycerol (dioctadecanoyl, n-C18:0) + Phosphate | periplasm | 3.1.3.27 | - | -
Phospholipase A1 (phosphatidylglycerol, n-C18:0) (periplasm) | H2O + Phosphatidylglycerol (dioctadecanoyl, n-C18:0) => 2-Acyl-sn-glycero-3-phosphoglycerol (n-C18:0) + H+ + Octadecanoate (n-C18:0) | periplasm | - | - | -
Phospholipase A2 (phosphatidylglycerol, n-C18:0) (periplasm) | H2O + Phosphatidylglycerol (dioctadecanoyl, n-C18:0) => 1-Acyl-sn-glycero-3-phosphoglycerol (n-C18:0) + H+ + Octadecanoate (n-C18:0) | periplasm | - | - | -
Lysophospholipase L1 (2-acylglycerophosphoglycerol, n-C18:0) (periplasm) | 1-Acyl-sn-glycero-3-phosphoglycerol (n-C18:0) + H2O => Glycerophosphoglycerol + H+ + Octadecanoate (n-C18:0) | periplasm | - | - | -
Phosphatidylglycerol phosphate phosphatase (periplasm, n-C18:1) | H2O + Phosphatidylglycerophosphate (dioctadec-11-enoyl, n-C18:1) => Phosphatidylglycerol (dioctadec-11-enoyl, n-C18:1) + Phosphate | periplasm | 3.1.3.27 | - | -
Phospholipase A1 (phosphatidylglycerol, n-C18:1) (periplasm) | H2O + Phosphatidylglycerol (dioctadec-11-enoyl, n-C18:1) => 2-Acyl-sn-glycero-3-phosphoglycerol (n-C18:1) + H+ + Octadecenoate (n-C18:1) | periplasm | - | - | -
Phospholipase A2 (phosphatidylglycerol, n-C18:1) (periplasm) | H2O + Phosphatidylglycerol (dioctadec-11-enoyl, n-C18:1) => 1-Acyl-sn-glycero-3-phosphoglycerol (n-C18:1) + H+ + Octadecenoate (n-C18:1) | periplasm | - | - | -
Lysophospholipase L1 (2-acylglycerophosphoglycerol, n-C18:1) (periplasm) | 1-Acyl-sn-glycero-3-phosphoglycerol (n-C18:1) + H2O => Glycerophosphoglycerol + H+ + Octadecenoate (n-C18:1) | periplasm | - | - | -
Phospholipase A1 (phosphatidylethanolamine, n-C12:0) (periplasm) | H2O + Phosphatidylethanolamine (didodecanoyl, n-C12:0) => 2-Acyl-sn-glycero-3-phosphoethanolamine (n-C12:0) + Dodecanoate (n-C12:0) + H+ | periplasm | - | - | -
Phospholipase A1 (phosphatidylethanolamine, n-C14:0) (periplasm) | H2O + Phosphatidylethanolamine (ditetradecanoyl, n-C14:0) => 2-Acyl-sn-glycero-3-phosphoethanolamine (n-C14:0) + H+ + Tetradecanoate (n-C14:0) | periplasm | - | - | -
Phospholipase A1 (phosphatidylethanolamine, n-C14:1) (periplasm) | H2O + Phosphatidylethanolamine (ditetradec-7-enoyl, n-C14:1) => 2-Acyl-sn-glycero-3-phosphoethanolamine (n-C14:1) + H+ + Tetradecenoate (n-C14:1) | periplasm | - | - | -
Phospholipase A1 (phosphatidylethanolamine, n-C16:0) (periplasm) | H2O + Phosphatidylethanolamine (dihexadecanoyl, n-C16:0) => 2-Acyl-sn-glycero-3-phosphoethanolamine (n-C16:0) + H+ + Hexadecanoate (n-C16:0) | periplasm | 3.1.1.32 | - | -
Phospholipase A1 (phosphatidylethanolamine, n-C16:1) (periplasm) | H2O + Phosphatidylethanolamine (dihexadec-9enoyl, n-C16:1) => 2-Acyl-sn-glycero-3-phosphoethanolamine (n-C16:1) + H+ + Hexadecenoate (n-C16:1) | periplasm | - | - | -
Phospholipase A1 (phosphatidylethanolamine, n-C18:0) (periplasm) | H2O + Phosphatidylethanolamine (dioctadecanoyl, n-C18:0) => 2-Acyl-sn-glycero-3-phosphoethanolamine (n-C18:0) + H+ + Octadecanoate (n-C18:0) | periplasm | 3.1.1.32 | - | -
Phospholipase A1 (phosphatidylethanolamine, n-C18:1) (periplasm) | H2O + Phosphatidylethanolamine (dioctadec-11-enoyl, n-C18:1) => 2-Acyl-sn-glycero-3-phosphoethanolamine (n-C18:1) + H+ + Octadecenoate (n-C18:1) | periplasm | - | - | -
Phospholipase A2 (phosphatidate, n-C16:0) (periplasm) | H2O + 1,2-dihexadecanoyl-sn-glycerol 3-phosphate => 1-hexadecanoyl-sn-glycerol 3-phosphate + H+ + Hexadecanoate (n-C16:0) | periplasm | 3.1.1.4 | - | -
Lysophospholipase L1 (2-acylglycerophosphotidate, n-C16:0) (periplasm) | 1-hexadecanoyl-sn-glycerol 3-phosphate + H2O => Glycerol 3-phosphate + H+ + Hexadecanoate (n-C16:0) | periplasm | 3.1.1.5 | - | -
CDP-Diacylglycerol pyrophostatase (C16:0, C19:0) | H2O + Cdp diacylglycerol (C16:0, C19:0) => CMP + 2 H+ + 1,2-sn-glycerol 3-phosphate | cytosol | - | ST2785559786 | -
CDP-diacylglycerol synthetase (C16:0, C19:0) | CTP + H+ + 1,2-sn-glycerol 3-phosphate => Diphosphate + Cdp diacylglycerol (C16:0, C19:0) | cytosol | - | ST2785554772 | -
CDAPPA190 | H2O + Cdp diacylglycerol (C19:0, C19:0) => CMP + 2 H+ + 1,2-sn-glycerol 3-phosphate | cytosol | - | ST2785559786 | -
DASYN190190 | CTP + H+ + 1,2-sn-glycerol 3-phosphate => Diphosphate + Cdp diacylglycerol (C19:0, C19:0) | cytosol | - | ST2785554772 | -

Genes: ST2785555910, ST2785557628, G_ST2785553349, ST2785553864, ST2785553349, ST2785558782, ST2785554810, ST2785559786, ST2785558499, ST2785555165, G_ST2785554915, ST2785554772, G_ST2785554828, ST2785555581, ST2785556627, G_ST2785554755, ST2785558099, ST2785556488, ST2785558454, ST2785558653, ST2785553938, ST2785559434, G_ST2785554683, ST2785558685